Organism: Rattus norvegicus
Category: Metabolic

## Summary
A triglyceride (TG, triacylglycerol, TAG, or triacylglyceride) is an ester derived from glycerol and three fatty acids. Triglycerides are the main constituents of body fat in humans and other animals, as well as vegetable fat. They are also present in the blood to enable the bidirectional transference of adipose fat and blood glucose from the liver, and are a major component of human skin oils (Wikipedia). De novo biosynthesis of triglycerides is also known as the phosphatidic acid pathway, and it is mainly associated with the liver and adipose tissue. All membrane-localized enzymes are coloured dark green in the image. First, dihydroxyacetone phosphate (or glycerone phosphate) from glycolysis is used by the cytosolic enzyme glycerol-3-phosphate dehydrogenase [NAD(+)] to synthesize sn-glycerol 3-phosphate. Second, the mitochondrial outer membrane enzyme glycerol-3-phosphate acyltransferase esterifies an acyl-group to the sn-1 position of sn-glycerol 3-phosphate to form 1-acyl-sn-glycerol 3-phosphate (lysophosphatidic acid or LPA). The next three steps are localized to the endoplasmic reticulum membrane. The enzyme 1-acyl-sn-glycerol-3-phosphate acyltransferase converts LPA into phosphatidic acid (1,2-diacyl-sn-glycerol 3-phosphate) by esterifying an acyl-group to the sn-2 position of the glycerol backbone. Next, magnesium-dependent phosphatidate phosphatase catalyzes the conversion of phosphatidic acid into diacylglycerol. Last, the enzyme diacylglycerol O-acyltransferase synthesizes triacylglycerol from diacylglycerol and a fatty acyl-CoA.

## Proteins
Glycerol-3-phosphate dehydrogenase [NAD(+)] (Gpd1l, D3ZAP9); Glycerol-3-phosphate acyltransferase 2, mitochondrial (Gpat2, D3ZI76); 1-acylglycerol-3-phosphate O-acyltransferase 1; Lipin 2; Diacylglycerol O-acyltransferase 1 (Dgat1, Q9ERM3)

## Metabolites
Coenzyme A; DG(20:0/20:1(11Z)/0:0); Dihydroxyacetone phosphate; Eicosanoyl-CoA; Erucoyl-CoA; Glycerol 3-phosphate; Gondoyl-CoA; Hydrogen Ion; LPA(20:0/0:0); NAD; NADH; PA(20:0/20:1(11Z)); Phosphate; TG(20:0/20:1(11Z)/22:1(13Z)); Water

## Reactions
1. NADH + Dihydroxyacetone phosphate + Hydrogen Ion => NAD + Glycerol 3-phosphate; enzyme: Glycerol-3-phosphate dehydrogenase [NAD(+)], cytoplasmic (Gpd1l)
2. Eicosanoyl-CoA + Glycerol 3-phosphate => Coenzyme A + LPA(20:0/0:0); enzyme: Glycerol-3-phosphate acyltransferase 2, mitochondrial (Gpat2)
3. Transport: LPA(20:0/0:0) [Mitochondrial Outer Membrane] => LPA(20:0/0:0) [Endoplasmic Reticulum Membrane]
4. LPA(20:0/0:0) + Gondoyl-CoA => Coenzyme A + PA(20:0/20:1(11Z)); enzyme: 1-acylglycerol-3-phosphate O-acyltransferase 1
5. PA(20:0/20:1(11Z)) + Water => DG(20:0/20:1(11Z)/0:0) + Phosphate; enzyme: Lipin 2
6. DG(20:0/20:1(11Z)/0:0) + Erucoyl-CoA => Coenzyme A + TG(20:0/20:1(11Z)/22:1(13Z)); enzyme: Diacylglycerol O-acyltransferase (Dgat1)

## Linked pathways
Glycolysis via Dihydroxyacetone phosphate

Pathway: De Novo Triacylglycerol Biosynthesis TG(20:0/20:1(11Z)/22:1(13Z)) (SMP0091481, PW092501)